Methane metabolism in Thermincola potens (strain JR)
Subsystem of Path2Models BMID000000141708, a genome-scale metabolic model of Thermincola potens (strain JR). It holds 34 reactions and 93 genes.
The model assigns no subsystems; reactions are grouped by the KEGG pathway of their KEGG reaction, so a group may be only a fragment of its pathway. Arrows are two-way because the pipeline did not curate directions.

reaction | equation | compartment | EC | gene rule | PMID
D-fructose-1,6-bisphosphate D-glyceraldehyde-3-phosphate-lyase (glycerone-phosphate-forming) | D-fructofuranose 1,6-bisphosphate(4-) <-> D-glyceraldehyde 3-phosphate + glycerone phosphate | intracellular | 4.1.2.13 | TherJR_2917 or MetaCyc_GHIM_2981_MONOMER | -
ATP:D-fructose-6-phosphate 1-phosphotransferase | H(+) + D-fructofuranose 1,6-bisphosphate(4-) + ADP <-> ATP + beta-D-fructofuranose 6-phosphate(2-) | intracellular | 2.7.1.11 | TherJR_2326 or TherJR_2349 or TherJR_2914 or MetaCyc_GHIM_2379_MONOMER or MetaCyc_GHIM_2402_MONOMER | -
D-Fructose-1,6-bisphosphate 1-phosphohydrolase | H2O + D-fructofuranose 1,6-bisphosphate(4-) <-> beta-D-fructofuranose 6-phosphate(2-) + phosphate | intracellular | 3.1.3.11 | TherJR_2914 or TherJR_2326 or TherJR_2349 or MetaCyc_GHIM_2978_MONOMER | -
3-Phosphoserine:2-oxoglutarate aminotransferase | 2-oxoglutarate + O-phospho-L-serine <-> 3-phospho-hydroxypyruvate + L-glutamate | intracellular | 2.6.1.52 | TherJR_0012 or MetaCyc_GHIM_12_MONOMER | -
3-Phospho-D-glycerate:NAD+ 2-oxidoreductase | H(+) + NADH(2-) + 3-phospho-hydroxypyruvate <-> 3-phospho-D-glycerate + NAD(+) | intracellular | 1.1.1.95 | TherJR_0013 or MetaCyc_GHIM_13_MONOMER | -
2-Phospho-D-glycerate 2,3-phosphomutase | 3-phospho-D-glycerate <-> 2-phospho-D-glycerate | intracellular | 5.4.2.1, 5.4.2.4 | TherJR_2708 or MetaCyc_GHIM_1354_MONOMER or MetaCyc_GHIM_2771_MONOMER | -
2-phospho-D-glycerate hydro-lyase (phosphoenolpyruvate-forming) | H2O + phosphoenolpyruvate <-> 2-phospho-D-glycerate | intracellular | 4.2.1.11 | TherJR_2707 or MetaCyc_GHIM_2770_MONOMER | -
Formate:NAD+ oxidoreductase | formate + NAD(+) <-> NADH(2-) + CO(2) | intracellular | 1.2.1.2 | TherJR_0744 or TherJR_0769 or TherJR_0770 or TherJR_1635 or TherJR_1818 or TherJR_1819 or TherJR_1820 or TherJR_2235 or TherJR_0670 or TherJR_0942 or MetaCyc_GHIM_695_MONOMER or MetaCyc_GHIM_768_MONOMER or MetaCyc_GHIM_969_MONOMER or MetaCyc_GHIM_1859_MONOMER | -
carbon-monoxide,water:ferredoxin oxidoreductase | CO(2) + reduced ferredoxin <-> oxidized ferredoxin + H2O + carbon monoxide(1+) | intracellular | 1.2.7.4 | TherJR_1157 or TherJR_1937 or TherJR_1938 or TherJR_2144 or TherJR_2959 or TherJR_2960 | -
carbon monoxide dehydrogenase/acetyl-CoA synthase (CODH/ACS) | H(+) + acetyl-CoA(4-) + 5,6,7,8-tetrahydromethanopterin(3-) <-> CoA + 5-methyl-5,6,7,8-tetrahydromethanopterin + carbon monoxide(1+) | intracellular | 1.2.7.4, 1.2.99.2, 2.1.1.245, 2.3.1.-, 2.3.1.169 | TherJR_1159 or TherJR_1160 or TherJR_1157 or TherJR_1937 or TherJR_1938 or TherJR_2144 or TherJR_2959 or TherJR_2960 or TherJR_1158 | -
5-Methyl-5,6,7,8-tetrahydromethanopterin:2-mercaptoethanesulfonate 2-methyltransferas | 5,6,7,8-tetrahydromethanopterin(3-) + methyl-CoM(1-) <-> 5-methyl-5,6,7,8-tetrahydromethanopterin + coenzyme M | intracellular | 2.1.1.86 | TherJR_0145 or TherJR_2947 or MetaCyc_GHIM_159_MONOMER or MetaCyc_GHIM_1009_MONOMER or MetaCyc_GHIM_3010_MONOMER | -
Coenzyme B:coenzyme M:methanophenazine oxidoreductase | methanophenazine + coenzyme M + Coenzyme B <-> CoM-S-S-CoB(4-) + dihydromethanophenazine | intracellular | 1.8.98.1 | TherJR_0937 or TherJR_1776 or TherJR_1777 or TherJR_1953 or TherJR_1954 or TherJR_1955 | -
Trimethylamine methyltransferase | methyl-CoM(1-) + dimethylaminium <-> trimethylamine + coenzyme M | intracellular | 2.1.1.247, 2.1.1.250 | TherJR_0028 or TherJR_0057 or TherJR_2945 or TherJR_0979 or TherJR_2944 | -
Methanol: coenzyme M methyltransferase | H2O + methyl-CoM(1-) <-> methanol + coenzyme M | intracellular | 2.1.1.246, 2.1.1.90 | TherJR_0986 or TherJR_0988 or TherJR_0987 | -
monomethylamine:5-hydroxybenzimidazolylcobamide Co-methyltransferase | NH4(+) + methyl-CoM(1-) <-> methylammonium + coenzyme M | intracellular | 2.1.1.247, 2.1.1.248 | TherJR_0979 | -
dimethylamine:5-hydroxybenzimidazolylcobamide Co-methyltransferase | coenzyme M + dimethylaminium <-> methylammonium + methyl-CoM(1-) | intracellular | 2.1.1.247, 2.1.1.249 | TherJR_0979 | -
pyruvate:ferredoxin 2-oxidoreductase (CoA-acetylating) | H(+) + CO(2) + reduced ferredoxin + acetyl-CoA(4-) <-> CoA + oxidized ferredoxin + pyruvate | intracellular | 1.2.7.-, 1.2.7.1 | MetaCyc_GHIM_87_MONOMER or MetaCyc_GHIM_1717_MONOMER or MetaCyc_GHIM_2462_MONOMER | -
ATP:pyruvate,water phosphotransferase | H2O + pyruvate + ATP <-> 2 H(+) + AMP + phosphoenolpyruvate + phosphate | intracellular | 2.7.9.2 | TherJR_1040 or TherJR_2325 | -
(2R)-O-phospho-3-sulfolactate sulfo-lyase | (2R)-2-O-phosphonato-3-sulfonatolactate(4-) <-> phosphoenolpyruvate + HSO(3)(-) | intracellular | 4.4.1.19 | TherJR_1470 or MetaCyc_GHIM_1511_MONOMER | -
formate:NADP+ oxidoreductase | formate + NADP(+) <-> CO(2) + NADPH | intracellular | 1.2.1.2, 1.2.1.43 | TherJR_0670 or TherJR_0942 or TherJR_0744 or TherJR_0769 or TherJR_0770 or TherJR_1635 or TherJR_1818 or TherJR_1819 or TherJR_1820 or TherJR_2235 or MetaCyc_GHIM_695_MONOMER or MetaCyc_GHIM_768_MONOMER or MetaCyc_GHIM_969_MONOMER or MetaCyc_GHIM_1859_MONOMER | -
Formylmethanofuran:(acceptor) oxidoreductase | 4 H(+) + methanofuranate(4-) + CO(2) + AH2 <-> N-formylmethanofuran(5-) + H2O + an oxidized electron acceptor | intracellular | 1.2.99.5 | TherJR_1238 or TherJR_1737 or MetaCyc_GHIM_1277_MONOMER or MetaCyc_GHIM_1279_MONOMER or MetaCyc_GHIM_1778_MONOMER | -
R08060 | N-formylmethanofuran(5-) + H2O <-> methanofuranate(4-) + formate | intracellular | 1.2.99.5 | TherJR_1238 or TherJR_1737 | -
(S)-malate:NAD+ oxidoreductase | H(+) + NADH(2-) + oxaloacetate <-> NAD(+) + (S)-malate | intracellular | 1.1.1.299, 1.1.1.37, 1.1.1.38 | MetaCyc_GHIM_775_MONOMER | -
acetyl-CoA:phosphate acetyltransferase | CoA + acetyl phosphate(2-) <-> acetyl-CoA(4-) + phosphate | intracellular | 2.3.1.8 | TherJR_0625 or TherJR_2082 or MetaCyc_GHIM_2126_MONOMER | -
Acetate:CoA ligase (AMP-forming) | diphosphate(3-) + AMP + acetyl-CoA(4-) <-> CoA + acetate + ATP | intracellular | 6.2.1.1 | TherJR_0368 or TherJR_0370 or TherJR_0371 or TherJR_1681 or MetaCyc_GHIM_393_MONOMER or MetaCyc_GHIM_395_MONOMER | -
ATP:acetate phosphotransferase | acetyl phosphate(2-) + ADP <-> acetate + ATP | intracellular | 2.7.2.1, 2.7.2.15 | TherJR_0049 or TherJR_0613 or MetaCyc_GHIM_56_MONOMER or MetaCyc_GHIM_638_MONOMER | -
(R)-2-phospho-3-sulfolactate phosphohydrolase | (2R)-2-O-phosphonato-3-sulfonatolactate(4-) + H2O <-> (R)-3-sulfolactate + phosphate | intracellular | 3.1.3.71 | TherJR_1469 or MetaCyc_GHIM_1510_MONOMER | -
Hydrogen:Coenzyme F420 oxidoreductase | H(+) + reduced coenzyme F420 <-> H(+) + coenzyme gamma-F420-2(4-) + H2 | intracellular | 1.12.98.1 | MetaCyc_GHIM_966_MONOMER or MetaCyc_GHIM_1994_MONOMER | -
S-(hydroxymethyl)glutathione synthase | formaldehyde + glutathione <-> S-(hydroxymethyl)glutathione(1-) | intracellular | 4.4.1.22 | - | -
4-hydroxyphenylpyruvate:5-amino-6-(D-ribitylamino)uracil 4-hydroxybenzyltransferase | 3 H(+) + NH4(+) + 7,8-didemethyl-8-hydroxy-5-deazariboflavin + oxalate(2-) + 2 5'-deoxyadenosine + 2 L-methionine zwitterion <-> H(+) + 3-(4-hydroxyphenyl)pyruvate + 2 S-adenosyl-L-methionine + H2O + 5-amino-6-(D-ribitylamino)uracil | intracellular | 2.5.1.77 | MetaCyc_GHIM_1811_MONOMER | -
O-phospho-L-serine phosphohydrolase | H2O + O-phospho-L-serine <-> L-serine + phosphate | intracellular | 3.1.3.2, 3.1.3.26, 3.1.3.3, 3.1.3.8 | - | -
5,10-Methylenetetrahydrofolate:glycine hydroxymethyltransferase | (6R)-5,10-methylenetetrahydrofolate + H2O + glycine <-> L-serine + (6S)-5,6,7,8-tetrahydrofolate | intracellular | 2.1.2.1 | TherJR_2898 or MetaCyc_GHIM_2469_MONOMER or MetaCyc_GHIM_2962_MONOMER | -
5,10-methylenetetrahydromethanopterin:glycine hydroxymethyltransferase | H2O + glycine + 5,10-methylenetetrahydromethanopterin(3-) <-> L-serine + 5,6,7,8-tetrahydromethanopterin(3-) | intracellular | 2.1.2.-, 2.1.2.1 | TherJR_2898 | -
L-Serine:glyoxylate aminotransferase | L-serine + glyoxylate <-> glycine + 3-hydroxypyruvate | intracellular | 2.6.1.45 | TherJR_2898 | -